# Biosynthesis of amino acids - Haloferax volcanii DS2
KEGG pathway hvo01230
Organism: Haloferax volcanii DS2 (Prokaryotes > Archaea > Methanobacteriota > Haloferax)
Derived from the reference map by orthology, which does not show that the pathway is active here.
Class: Pathway map

[Valine/isoleucine biosynthesis, pyruvate => valine / 2-oxobutanoate => isoleucine (module M00019, complete in this genome)]
Step 1: Pyruvate => (S)-2-Acetolactate. (S)-2-Acetolactate + CO2 <=> 2 Pyruvate (R00226, EC 2.2.1.6). Catalysed by acetolactate synthase I/II/III large subunit: ilvB1 (HVO_1508), ilvB2 (HVO_A0529); acetolactate synthase I/III small subunit: ilvN (HVO_1507).
Step 2: (S)-2-Acetolactate <=> 3-Hydroxy-3-methyl-2-oxobutanoic acid (R05071, EC 1.1.1.86). Catalysed by ketol-acid reductoisomerase: ilvC (HVO_1506).
Step 3: 3-Hydroxy-3-methyl-2-oxobutanoic acid => (R)-2,3-Dihydroxy-3-methylbutanoate. (R)-2,3-Dihydroxy-3-methylbutanoate + NADP+ <=> 3-Hydroxy-3-methyl-2-oxobutanoic acid + NADPH + H+ (R04440, EC 1.1.1.86). Catalysed by ketol-acid reductoisomerase: ilvC.
  Alternative to steps 2-3: (S)-2-Acetolactate => (R)-2,3-Dihydroxy-3-methylbutanoate. (R)-2,3-Dihydroxy-3-methylbutanoate + NADP+ <=> (S)-2-Acetolactate + NADPH + H+ (R04439, EC 1.1.1.86). Catalysed by ketol-acid reductoisomerase: ilvC.
Step 4: (R)-2,3-Dihydroxy-3-methylbutanoate => 3-Methyl-2-oxobutanoic acid. (R)-2,3-Dihydroxy-3-methylbutanoate <=> 3-Methyl-2-oxobutanoic acid + H2O (R04441, EC 4.2.1.9). Catalysed by dihydroxy-acid dehydratase: ilvD (HVO_2646).
Step 5: 3-Methyl-2-oxobutanoic acid <=> L-Valine. L-Valine + 2-Oxoglutarate <=> 3-Methyl-2-oxobutanoic acid + L-Glutamate (R01214, EC 2.6.1.42). Catalysed by branched-chain amino acid aminotransferase: ilvE (HVO_0329), pabC (HVO_0708).
Step 6: New starting compound: 2-Oxobutanoate => (S)-2-Aceto-2-hydroxybutanoate. Pyruvate + 2-Oxobutanoate <=> (S)-2-Aceto-2-hydroxybutanoate + CO2 (R08648, EC 2.2.1.6). Catalysed by acetolactate synthase I/II/III large subunit: ilvB1, ilvB2; acetolactate synthase I/III small subunit: ilvN.
Step 7: (S)-2-Aceto-2-hydroxybutanoate <=> (R)-3-Hydroxy-3-methyl-2-oxopentanoate (R05069, EC 1.1.1.86). Catalysed by ketol-acid reductoisomerase: ilvC.
Step 8: (R)-3-Hydroxy-3-methyl-2-oxopentanoate => (R)-2,3-Dihydroxy-3-methylpentanoate. (R)-2,3-Dihydroxy-3-methylpentanoate + NADP+ <=> (R)-3-Hydroxy-3-methyl-2-oxopentanoate + NADPH + H+ (R05068, EC 1.1.1.86). Catalysed by ketol-acid reductoisomerase: ilvC.
Step 9: (R)-2,3-Dihydroxy-3-methylpentanoate => (S)-3-Methyl-2-oxopentanoic acid. (R)-2,3-Dihydroxy-3-methylpentanoate <=> (S)-3-Methyl-2-oxopentanoic acid + H2O (R05070, EC 4.2.1.9). Catalysed by dihydroxy-acid dehydratase: ilvD.
Step 10: (S)-3-Methyl-2-oxopentanoic acid <=> L-Isoleucine. L-Isoleucine + 2-Oxoglutarate <=> (S)-3-Methyl-2-oxopentanoic acid + L-Glutamate (R02199, EC 2.6.1.42). Catalysed by branched-chain amino acid aminotransferase: ilvE, pabC.

[Glycolysis, core module involving three-carbon compounds (module M00002, complete in this genome)]
Step 1: Glycerone phosphate <=> D-Glyceraldehyde 3-phosphate. D-Glyceraldehyde 3-phosphate <=> Glycerone phosphate (R01015, EC 5.3.1.1). Catalysed by triosephosphate isomerase (TIM): tpiA1 (HVO_1300), tpiA2 (HVO_2105).
Step 2: D-Glyceraldehyde 3-phosphate <=> 3-Phospho-D-glyceroyl phosphate. D-Glyceraldehyde 3-phosphate + Orthophosphate + NAD+ <=> 3-Phospho-D-glyceroyl phosphate + NADH + H+ (R01061, EC 1.2.1.12, 1.2.1.59). Catalysed by glyceraldehyde 3-phosphate dehydrogenase (phosphorylating): gap2 (HVO_0481); glyceraldehyde-3-phosphate dehydrogenase (NAD(P)+) (phosphorylating): gap1 (HVO_0478). Alternatively: D-Glyceraldehyde 3-phosphate + Orthophosphate + NADP+ <=> 3-Phospho-D-glyceroyl phosphate + NADPH + H+ (R01063, EC 1.2.1.59). Catalysed by glyceraldehyde-3-phosphate dehydrogenase (NAD(P)+) (phosphorylating): gap1.
Step 3: 3-Phospho-D-glyceroyl phosphate <=> 3-Phospho-D-glycerate. ATP + 3-Phospho-D-glycerate <=> ADP + 3-Phospho-D-glyceroyl phosphate (R01512, EC 2.7.2.3). Catalysed by phosphoglycerate kinase: pgk (HVO_0480).
Step 4: 3-Phospho-D-glycerate <=> 2-Phospho-D-glycerate. 2-Phospho-D-glycerate <=> 3-Phospho-D-glycerate (R01518, EC 5.4.2.11, 5.4.2.12). Catalysed by 2,3-bisphosphoglycerate-dependent phosphoglycerate mutase: HVO_0113; 2,3-bisphosphoglycerate-independent phosphoglycerate mutase: gpmI (HVO_2516).
Step 5: 2-Phospho-D-glycerate <=> Phosphoenolpyruvate. 2-Phospho-D-glycerate <=> Phosphoenolpyruvate + H2O (R00658, EC 4.2.1.11). Catalysed by enolase 1/2/3: eno (HVO_2774).
Step 6: Phosphoenolpyruvate => Pyruvate. ATP + Pyruvate <=> ADP + Phosphoenolpyruvate (R00200, EC 2.7.1.40). Catalysed by pyruvate kinase: pykA (HVO_0806).

[Tryptophan biosynthesis, chorismate => tryptophan (module M00023, complete in this genome)]
Step 1: Chorismate => Anthranilate. Chorismate + Ammonia <=> Anthranilate + Pyruvate + H2O (R00985, EC 4.1.3.27). Catalysed by anthranilate synthase component I: pabB (HVO_0710), trpE (HVO_2454); anthranilate synthase component II: pabA (HVO_0709), trpG (HVO_2453). Alternatively: Chorismate + L-Glutamine <=> Anthranilate + Pyruvate + L-Glutamate (R00986, EC 4.1.3.27). Catalysed by anthranilate synthase component I: pabB, trpE; anthranilate synthase component II: pabA, trpG.
Step 2: Anthranilate => N-(5-Phospho-D-ribosyl)anthranilate. N-(5-Phospho-D-ribosyl)anthranilate + Diphosphate <=> Anthranilate + 5-Phospho-alpha-D-ribose 1-diphosphate (R01073, EC 2.4.2.18). Catalysed by anthranilate phosphoribosyltransferase: trpD2 (HVO_2226), trpD1 (HVO_2456).
Step 3: N-(5-Phospho-D-ribosyl)anthranilate <=> 1-(2-Carboxyphenylamino)-1-deoxy-D-ribulose 5-phosphate (R03509, EC 5.3.1.24). Catalysed by phosphoribosylanthranilate isomerase: trpF (HVO_2455).
Step 4: 1-(2-Carboxyphenylamino)-1-deoxy-D-ribulose 5-phosphate => Indoleglycerol phosphate. 1-(2-Carboxyphenylamino)-1-deoxy-D-ribulose 5-phosphate <=> Indoleglycerol phosphate + CO2 + H2O (R03508, EC 4.1.1.48). Catalysed by indole-3-glycerol phosphate synthase: trpC (HVO_0787).
Step 5: Indoleglycerol phosphate => L-Tryptophan. L-Serine + Indoleglycerol phosphate <=> L-Tryptophan + D-Glyceraldehyde 3-phosphate + H2O (R02722, EC 4.2.1.20). Catalysed by tryptophan synthase alpha chain: trpA (HVO_0789); tryptophan synthase beta chain: trpB (HVO_0788).

[Threonine biosynthesis, aspartate => homoserine => threonine (module M00018, complete in this genome)]
Step 1: L-Aspartate => 4-Phospho-L-aspartate. ATP + L-Aspartate <=> ADP + 4-Phospho-L-aspartate (R00480, EC 2.7.2.4). Catalysed by aspartate kinase: lysC (HVO_0008).
Step 2: 4-Phospho-L-aspartate => L-Aspartate 4-semialdehyde. L-Aspartate 4-semialdehyde + Orthophosphate + NADP+ <=> 4-Phospho-L-aspartate + NADPH + H+ (R02291, EC 1.2.1.11). Catalysed by aspartate-semialdehyde dehydrogenase: asd (HVO_2487).
Step 3: L-Aspartate 4-semialdehyde => L-Homoserine. L-Homoserine + NAD+ <=> L-Aspartate 4-semialdehyde + NADH + H+ (R01773, EC 1.1.1.3). Catalysed by homoserine dehydrogenase: hom1 (HVO_0358), hom2 (HVO_0601). Alternatively: L-Homoserine + NADP+ <=> L-Aspartate 4-semialdehyde + NADPH + H+ (R01775, EC 1.1.1.3). Catalysed by homoserine dehydrogenase: hom1, hom2.
Step 4: L-Homoserine => O-Phospho-L-homoserine. ATP + L-Homoserine <=> ADP + O-Phospho-L-homoserine (R01771, EC 2.7.1.39). Catalysed by homoserine kinase: thrB (HVO_2338).
Step 5: O-Phospho-L-homoserine => L-Threonine. O-Phospho-L-homoserine + H2O <=> L-Threonine + Orthophosphate (R01466, EC 4.2.3.1). Catalysed by threonine synthase: thrC1 (HVO_0470), thrC2 (HVO_0818), thrC3 (HVO_2969).

[Ornithine biosynthesis, mediated by LysW, glutamate => ornithine (module M00763, complete in this genome)]
Step 1: L-Glutamate => LysW-L-glutamate. L-Glutamate + alpha-Aminoadipate carrier protein LysW + ATP <=> LysW-L-glutamate + ADP + Orthophosphate (R10929, EC 6.3.2.60). Catalysed by glutamate---[amino group carrier protein] ligase: argX (HVO_0046).
Step 2: LysW-L-glutamate => LysW-L-glutamyl 5-phosphate. LysW-L-glutamate + ATP <=> LysW-L-glutamyl 5-phosphate + ADP (R10930, EC 2.7.2.19). Catalysed by [amino group carrier protein]-L-2-aminoadipate/L-glutamate 6-kinase: argB (HVO_0044).
Step 3: LysW-L-glutamyl 5-phosphate => LysW-L-glutamate 5-semialdehyde. LysW-L-glutamyl 5-phosphate + NADPH + H+ <=> LysW-L-glutamate 5-semialdehyde + NADP+ + Orthophosphate (R10931, EC 1.2.1.106). Catalysed by [amino group carrier protein]-6-phospho-L-2-aminoadipate/5-phospho-L-glutamate reductase: argC (HVO_0045).
Step 4: LysW-L-glutamate 5-semialdehyde => LysW-L-ornithine. LysW-L-glutamate 5-semialdehyde + L-Glutamate <=> LysW-L-ornithine + 2-Oxoglutarate (R10932, EC 2.6.1.-). Catalysed by [amino-group carrier protein]-gamma-(L-lysyl/L-ornithyl)-L-glutamate aminotransferase: argD (HVO_0043).
Step 5: LysW-L-ornithine => L-Ornithine. LysW-L-ornithine + H2O <=> L-Ornithine + alpha-Aminoadipate carrier protein LysW (R10933, EC 3.5.1.132). Catalysed by [amino group carrier protein]-lysine/ornithine hydrolase: argE (HVO_0042).

[Isoleucine biosynthesis, pyruvate => 2-oxobutanoate (module M00535, complete in this genome)]
Step 1: Pyruvate => (R)-2-Methylmalate. Acetyl-CoA + Pyruvate + H2O <=> (R)-2-Methylmalate + CoA (R07399, EC 2.3.3.21). Catalysed by (R)-citramalate synthase: leuA1 (HVO_0644).
Step 2: (R)-2-Methylmalate => 2-Methylmaleate. (R)-2-Methylmalate <=> 2-Methylmaleate + H2O (R03896, EC 4.2.1.35). Catalysed by 3-isopropylmalate/(R)-2-methylmalate dehydratase large subunit: leuC1 (HVO_1504), leuC2 (HVO_A0567); 3-isopropylmalate/(R)-2-methylmalate dehydratase small subunit: leuD1 (HVO_1503), leuD2 (HVO_A0566).
Step 3: 2-Methylmaleate => D-erythro-3-Methylmalate. 2-Methylmaleate + H2O <=> D-erythro-3-Methylmalate (R03898, EC 4.2.1.35). Catalysed by 3-isopropylmalate/(R)-2-methylmalate dehydratase large subunit: leuC1, leuC2; 3-isopropylmalate/(R)-2-methylmalate dehydratase small subunit: leuD1, leuD2.
Step 4: D-erythro-3-Methylmalate => 2-Oxobutanoate. 2-Oxobutanoate + CO2 + NADH + H+ <=> D-erythro-3-Methylmalate + NAD+ (R00994, EC 1.1.1.85). Catalysed by 3-isopropylmalate dehydrogenase: leuB (HVO_1502).

[Citrate cycle, first carbon oxidation, oxaloacetate => 2-oxoglutarate (module M00010, complete in this genome)]
Step 1: Oxaloacetate + Acetyl-CoA => Citrate. Citrate + CoA <=> Acetyl-CoA + H2O + Oxaloacetate (R00351, EC 2.3.3.5). Catalysed by 2-methylcitrate synthase: citZ (HVO_0466).
Step 2: Citrate => Isocitrate. Citrate <=> cis-Aconitate + H2O (R01325, EC 4.2.1.3). Catalysed by aconitate hydratase A / 2-methylisocitrate dehydratase: citB2 (HVO_0541). Then: Isocitrate <=> cis-Aconitate + H2O (R01900, EC 4.2.1.3). Catalysed by aconitate hydratase A / 2-methylisocitrate dehydratase: citB2. Alternatively: Citrate <=> Isocitrate (R01324, EC 4.2.1.3). Catalysed by aconitate hydratase A / 2-methylisocitrate dehydratase: citB2.
Step 3: Isocitrate => 2-Oxoglutarate. Isocitrate + NADP+ <=> Oxalosuccinate + NADPH + H+ (R01899, EC 1.1.1.42). Catalysed by isocitrate dehydrogenase: icd (HVO_2588). Then: Oxalosuccinate <=> 2-Oxoglutarate + CO2 (R00268, EC 1.1.1.42). Catalysed by isocitrate dehydrogenase: icd. Alternatively: Isocitrate + NADP+ <=> 2-Oxoglutarate + CO2 + NADPH + H+ (R00267, EC 1.1.1.42). Catalysed by isocitrate dehydrogenase: icd.

[Proline biosynthesis, glutamate => proline (module M00015, complete in this genome)]
Step 1: L-Glutamate => L-Glutamyl 5-phosphate. ATP + L-Glutamate <=> ADP + L-Glutamyl 5-phosphate (R00239, EC 2.7.2.11). Catalysed by glutamate 5-kinase: proB (HVO_1371).
Step 2: L-Glutamyl 5-phosphate => L-Glutamate 5-semialdehyde. L-Glutamate 5-semialdehyde + Orthophosphate + NADP+ <=> L-Glutamyl 5-phosphate + NADPH + H+ (R03313, EC 1.2.1.41). Catalysed by glutamate-5-semialdehyde dehydrogenase: proA (HVO_1370).
Step 3: L-Glutamate 5-semialdehyde => (S)-1-Pyrroline-5-carboxylate. L-Glutamate 5-semialdehyde <=> (S)-1-Pyrroline-5-carboxylate + H2O (R03314). Non-enzymatic.
Step 4: (S)-1-Pyrroline-5-carboxylate => L-Proline. L-Proline + NADP+ <=> (S)-1-Pyrroline-5-carboxylate + NADPH + H+ (R01251, EC 1.5.1.2). Catalysed by pyrroline-5-carboxylate reductase: proC (HVO_1372).

[Arginine biosynthesis, ornithine => arginine (module M00844, complete in this genome)]
Step 1: Carbamoyl phosphate + L-Ornithine => L-Citrulline. Carbamoyl phosphate + L-Ornithine <=> Orthophosphate + L-Citrulline (R01398, EC 2.1.3.3). Catalysed by ornithine carbamoyltransferase: argF (HVO_0041).
Step 2: L-Citrulline + L-Aspartate => N-(L-Arginino)succinate. ATP + L-Citrulline + L-Aspartate <=> AMP + Diphosphate + N-(L-Arginino)succinate (R01954, EC 6.3.4.5). Catalysed by argininosuccinate synthase: argG (HVO_0049).
Step 3: N-(L-Arginino)succinate => L-Arginine + Fumarate. N-(L-Arginino)succinate <=> Fumarate + L-Arginine (R01086, EC 4.3.2.1). Catalysed by argininosuccinate lyase: argH (HVO_0048).

[Cysteine biosynthesis, serine => cysteine (module M00021, complete in this genome)]
Step 1: L-Serine => O-Acetyl-L-serine. L-Serine + Acetyl-CoA <=> O-Acetyl-L-serine + CoA (R00586, EC 2.3.1.30). Catalysed by serine O-acetyltransferase: cysE (HVO_2004).
Step 2: O-Acetyl-L-serine + Hydrogen sulfide => L-Cysteine. O-Acetyl-L-serine + Hydrogen sulfide <=> L-Cysteine + Acetate (R00897, EC 2.5.1.47). Catalysed by cysteine synthase: cysK1 (HVO_1439), cysK2 (HVO_1654).

[Lysine biosynthesis, succinyl-DAP pathway, aspartate => lysine (module M00016, partly present)]
Step 1: L-Aspartate => 4-Phospho-L-aspartate. Reaction R00480 (lysC), as in step 1 of module M00018.
Step 2: 4-Phospho-L-aspartate => L-Aspartate 4-semialdehyde. Reaction R02291 (asd), as in step 2 of module M00018.
Step 3: L-Aspartate 4-semialdehyde => (2S,4S)-4-Hydroxy-2,3,4,5-tetrahydrodipicolinate. Reaction R10147. No gene is listed for this step.
Step 4: (2S,4S)-4-Hydroxy-2,3,4,5-tetrahydrodipicolinate => 2,3,4,5-Tetrahydrodipicolinate. 2,3,4,5-Tetrahydrodipicolinate + NAD+ + H2O <=> (2S,4S)-4-Hydroxy-2,3,4,5-tetrahydrodipicolinate + NADH + H+ (R04198, EC 1.17.1.8). Catalysed by 4-hydroxy-tetrahydrodipicolinate reductase: dapB (HVO_1100). Alternatively: 2,3,4,5-Tetrahydrodipicolinate + NADP+ + H2O <=> (2S,4S)-4-Hydroxy-2,3,4,5-tetrahydrodipicolinate + NADPH + H+ (R04199, EC 1.17.1.8). Catalysed by 4-hydroxy-tetrahydrodipicolinate reductase: dapB.
Step 5: 2,3,4,5-Tetrahydrodipicolinate => N-Succinyl-2-L-amino-6-oxoheptanedioate. Succinyl-CoA + 2,3,4,5-Tetrahydrodipicolinate + H2O <=> CoA + N-Succinyl-2-L-amino-6-oxoheptanedioate (R04365, EC 2.3.1.117). Catalysed by 2,3,4,5-tetrahydropyridine-2,6-dicarboxylate N-succinyltransferase: dapD (HVO_1099).
Step 6: N-Succinyl-2-L-amino-6-oxoheptanedioate => N-Succinyl-LL-2,6-diaminoheptanedioate. Reaction R04475. No gene is listed for this step.
Step 7: N-Succinyl-LL-2,6-diaminoheptanedioate => LL-2,6-Diaminoheptanedioate. N-Succinyl-LL-2,6-diaminoheptanedioate + H2O <=> Succinate + LL-2,6-Diaminoheptanedioate (R02734, EC 3.5.1.18). Catalysed by succinyl-diaminopimelate desuccinylase: HVO_A0634.
Step 8: LL-2,6-Diaminoheptanedioate <=> meso-2,6-Diaminoheptanedioate (R02735, EC 5.1.1.7). Catalysed by diaminopimelate epimerase: dapF (HVO_1097).
Step 9: meso-2,6-Diaminoheptanedioate => L-Lysine. meso-2,6-Diaminoheptanedioate <=> L-Lysine + CO2 (R00451, EC 4.1.1.20). Catalysed by diaminopimelate decarboxylase: lysA (HVO_1098).

[Histidine biosynthesis, PRPP => histidine (module M00026, partly present)]
Step 1: 5-Phospho-alpha-D-ribose 1-diphosphate => 1-(5-Phospho-D-ribosyl)-ATP. 1-(5-Phospho-D-ribosyl)-ATP + Diphosphate <=> ATP + 5-Phospho-alpha-D-ribose 1-diphosphate (R01071, EC 2.4.2.17). Catalysed by ATP phosphoribosyltransferase: hisG (HVO_0161).
Step 2: 1-(5-Phospho-D-ribosyl)-ATP => Phosphoribosyl-AMP. 1-(5-Phospho-D-ribosyl)-ATP + H2O <=> Phosphoribosyl-AMP + Diphosphate (R04035, EC 3.6.1.31). Catalysed by phosphoribosyl-ATP pyrophosphohydrolase: hisE (HVO_0435).
Step 3: Phosphoribosyl-AMP => 5-(5-Phospho-D-ribosylaminoformimino)-1-(5-phosphoribosyl)-imidazole-4-carboxamide. Phosphoribosyl-AMP + H2O <=> 5-(5-Phospho-D-ribosylaminoformimino)-1-(5-phosphoribosyl)-imidazole-4-carboxamide (R04037, EC 3.5.4.19). Catalysed by phosphoribosyl-AMP cyclohydrolase: hisI (HVO_2992).
Step 4: 5-(5-Phospho-D-ribosylaminoformimino)-1-(5-phosphoribosyl)-imidazole-4-carboxamide <=> N-(5'-Phospho-D-1'-ribulosylformimino)-5-amino-1-(5''-phospho-D-ribosyl)-4-imidazolecarboxamide (R04640, EC 5.3.1.16). Catalysed by phosphoribosylformimino-5-aminoimidazole carboxamide ribotide isomerase: hisA (HVO_2988).
Step 5: N-(5'-Phospho-D-1'-ribulosylformimino)-5-amino-1-(5''-phospho-D-ribosyl)-4-imidazolecarboxamide => D-erythro-1-(Imidazol-4-yl)glycerol 3-phosphate. N-(5'-Phospho-D-1'-ribulosylformimino)-5-amino-1-(5''-phospho-D-ribosyl)-4-imidazolecarboxamide + L-Glutamine <=> D-erythro-1-(Imidazol-4-yl)glycerol 3-phosphate + 1-(5'-Phosphoribosyl)-5-amino-4-imidazolecarboxamide + L-Glutamate (R04558, EC 4.3.2.10). Catalysed by imidazole glycerol-phosphate synthase subunit HisF: hisF (HVO_1044); imidazole glycerol-phosphate synthase subunit HisH: hisH (HVO_0448).
Step 6: D-erythro-1-(Imidazol-4-yl)glycerol 3-phosphate => 3-(Imidazol-4-yl)-2-oxopropyl phosphate. D-erythro-1-(Imidazol-4-yl)glycerol 3-phosphate <=> 3-(Imidazol-4-yl)-2-oxopropyl phosphate + H2O (R03457, EC 4.2.1.19). Catalysed by imidazoleglycerol-phosphate dehydratase: hisB (HVO_2986).
Step 7: 3-(Imidazol-4-yl)-2-oxopropyl phosphate => L-Histidinol phosphate. L-Histidinol phosphate + 2-Oxoglutarate <=> 3-(Imidazol-4-yl)-2-oxopropyl phosphate + L-Glutamate (R03243, EC 2.6.1.9). Catalysed by histidinol-phosphate aminotransferase: hisC (HVO_1295).
Step 8: L-Histidinol phosphate => L-Histidinol. Reaction R03013. No gene is listed for this step.
Step 9: L-Histidinol => L-Histidinal. L-Histidinol + NAD+ <=> L-Histidinal + NADH + H+ (R03012, EC 1.1.1.23). Catalysed by histidinol dehydrogenase: hisD (HVO_2675).
Step 10: L-Histidinal => L-Histidine. L-Histidinal + H2O + NAD+ <=> L-Histidine + NADH + H+ (R01163, EC 1.1.1.23). Catalysed by histidinol dehydrogenase: hisD.

[Methionine biosynthesis, aspartate => homoserine => methionine (module M00017, partly present)]
Step 1: L-Aspartate => 4-Phospho-L-aspartate. Reaction R00480 (lysC), as in step 1 of module M00018.
Step 2: 4-Phospho-L-aspartate => L-Aspartate 4-semialdehyde. Reaction R02291 (asd), as in step 2 of module M00018.
Step 3: L-Aspartate 4-semialdehyde => L-Homoserine. Reaction R01773 (hom1, hom2), as in step 3 of module M00018. Alternatively: Reaction R01775 (hom1, hom2), as in step 3 of module M00018.
Step 4: L-Homoserine => O-Succinyl-L-homoserine. Succinyl-CoA + L-Homoserine <=> CoA + O-Succinyl-L-homoserine (R01777, EC 2.3.1.46). Catalysed by homoserine O-acetyltransferase/O-succinyltransferase: metX (HVO_2998).
Step 5: O-Succinyl-L-homoserine => L-Cystathionine. Reaction R03260. No gene is listed for this step.
Step 6: From the product of step 3: L-Homoserine => O-Phospho-L-homoserine. Reaction R01771 (thrB), as in step 4 of module M00018.
Step 7: O-Phospho-L-homoserine => L-Cystathionine. Reaction R13363. No gene is listed for this step.
Step 8: L-Cystathionine => L-Homocysteine. Reaction R01286. No gene is listed for this step.
Step 9: L-Homocysteine => L-Methionine. 5-Methyltetrahydropteroyltri-L-glutamate + L-Homocysteine <=> Tetrahydropteroyltri-L-glutamate + L-Methionine (R04405, EC 2.1.1.14). Catalysed by 5-methyltetrahydropteroyltriglutamate--homocysteine methyltransferase: metE1 (HVO_2742), metE2 (HVO_2743).

[Shikimate pathway, phosphoenolpyruvate + erythrose-4P => chorismate (module M00022, partly present)]
Step 1: Phosphoenolpyruvate + D-Erythrose 4-phosphate => 2-Dehydro-3-deoxy-D-arabino-heptonate 7-phosphate. Reaction R01826. No gene is listed for this step.
Step 2: 2-Dehydro-3-deoxy-D-arabino-heptonate 7-phosphate => 3-Dehydroquinate. Reaction R03083. No gene is listed for this step.
Step 3: 3-Dehydroquinate => 3-Dehydroshikimate. 3-Dehydroquinate <=> 3-Dehydroshikimate + H2O (R03084, EC 4.2.1.10). Catalysed by 3-dehydroquinate dehydratase I: aroD1 (HVO_0602).
Step 4: 3-Dehydroshikimate => Shikimate. Reaction R02413. No gene is listed for this step.
Step 5: Shikimate => Shikimate 3-phosphate. ATP + Shikimate <=> ADP + Shikimate 3-phosphate (R02412, EC 2.7.1.71). Catalysed by shikimate kinase: aroK (HVO_1323).
Step 6: Shikimate 3-phosphate => 5-O-(1-Carboxyvinyl)-3-phosphoshikimate. Phosphoenolpyruvate + Shikimate 3-phosphate <=> Orthophosphate + 5-O-(1-Carboxyvinyl)-3-phosphoshikimate (R03460, EC 2.5.1.19). Catalysed by 3-phosphoshikimate 1-carboxyvinyltransferase: aroA (HVO_1308).
Step 7: 5-O-(1-Carboxyvinyl)-3-phosphoshikimate => Chorismate. 5-O-(1-Carboxyvinyl)-3-phosphoshikimate <=> Chorismate + Orthophosphate (R01714, EC 4.2.3.5). Catalysed by chorismate synthase: aroC (HVO_1306).

[Lysine biosynthesis, mediated by LysW, 2-aminoadipate => lysine (module M00031, partly present)]
Step 1: L-2-Aminoadipate => LysW-gamma-L-alpha-aminoadipate. Reaction R09775. No gene is listed for this step.
Step 2: LysW-gamma-L-alpha-aminoadipate => LysW-gamma-L-alpha-aminoadipyl 6-phosphate. LysW-gamma-L-alpha-aminoadipate + ATP <=> LysW-gamma-L-alpha-aminoadipyl 6-phosphate + ADP (R09776, EC 2.7.2.17). Catalysed by [amino group carrier protein]-L-2-aminoadipate/L-glutamate 6-kinase: argB.
Step 3: LysW-gamma-L-alpha-aminoadipyl 6-phosphate => LysW-gamma-L-alpha-aminoadipate 6-semialdehyde. LysW-gamma-L-alpha-aminoadipyl 6-phosphate + NADPH + H+ <=> LysW-gamma-L-alpha-aminoadipate 6-semialdehyde + NADP+ + Orthophosphate (R09777, EC 1.2.1.103). Catalysed by [amino group carrier protein]-6-phospho-L-2-aminoadipate/5-phospho-L-glutamate reductase: argC.
Step 4: LysW-gamma-L-alpha-aminoadipate 6-semialdehyde => LysW-gamma-L-lysine. LysW-gamma-L-alpha-aminoadipate 6-semialdehyde + L-Glutamate <=> LysW-gamma-L-lysine + 2-Oxoglutarate (R09778, EC 2.6.1.118). Catalysed by [amino-group carrier protein]-gamma-(L-lysyl/L-ornithyl)-L-glutamate aminotransferase: argD.
Step 5: LysW-gamma-L-lysine => L-Lysine. LysW-gamma-L-lysine + H2O <=> L-Lysine + alpha-Aminoadipate carrier protein LysW (R09779, EC 3.5.1.130). Catalysed by [amino group carrier protein]-lysine/ornithine hydrolase: argE.

[Phenylalanine biosynthesis, chorismate => phenylpyruvate => phenylalanine (module M00024, partly present)]
Step 1: Chorismate <=> Prephenate (R01715, EC 5.4.99.5). Catalysed by chorismate mutase: aroQ (HVO_1322).
Step 2: Prephenate => Phenylpyruvate. Prephenate <=> Phenylpyruvate + H2O + CO2 (R01373, EC 4.2.1.51). Catalysed by prephenate dehydratase: pheA (HVO_0449).
Step 3: Phenylpyruvate => L-Phenylalanine. L-Phenylalanine + 2-Oxoglutarate <=> Phenylpyruvate + L-Glutamate (R00694, EC 2.6.1.1, 2.6.1.9). Catalysed by aspartate aminotransferase: aspC3 (HVO_0973), aspC1 (HVO_1604); histidinol-phosphate aminotransferase: hisC.

[Tyrosine biosynthesis, chorismate => HPP => tyrosine (module M00025, partly present)]
Step 1: Chorismate => Prephenate. Reaction R01715 (aroQ), as in step 1 of module M00024.
Step 2: Prephenate => 3-(4-Hydroxyphenyl)pyruvate. Prephenate + NAD+ <=> 3-(4-Hydroxyphenyl)pyruvate + CO2 + NADH + H+ (R01728, EC 1.3.1.12). Catalysed by prephenate dehydrogenase: tyrA (HVO_1312).
Step 3: 3-(4-Hydroxyphenyl)pyruvate => L-Tyrosine. L-Tyrosine + 2-Oxoglutarate <=> 3-(4-Hydroxyphenyl)pyruvate + L-Glutamate (R00734, EC 2.6.1.1, 2.6.1.9). Catalysed by aspartate aminotransferase: aspC3, aspC1; histidinol-phosphate aminotransferase: hisC.

[Serine biosynthesis, glycerate-3P => serine (module M00020, partly present)]
Step 1: 3-Phospho-D-glycerate <=> 3-Phosphonooxypyruvate. 3-Phospho-D-glycerate + NAD+ <=> 3-Phosphonooxypyruvate + NADH + H+ (R01513, EC 1.1.1.95). Catalysed by D-3-phosphoglycerate dehydrogenase / 2-oxoglutarate reductase: serA3 (HVO_2968).
Step 2: 3-Phosphonooxypyruvate <=> O-Phospho-L-serine. Reaction R04173. No gene is listed for this step.
Step 3: O-Phospho-L-serine => L-Serine. O-Phospho-L-serine + H2O <=> L-Serine + Orthophosphate (R00582, EC 3.1.3.3). Catalysed by phosphoserine phosphatase: serB (HVO_2965).

[Further reactions]
  N-Acetyl-L-citrulline => L-Citrulline. N-Acetyl-L-citrulline + H2O <=> Acetate + L-Citrulline (R09107, EC 3.5.1.16). Catalysed by acetylornithine deacetylase: HVO_0419.
  L-Threonine => 2-Oxobutanoate. L-Threonine <=> 2-Oxobutanoate + Ammonia (R00996, EC 4.3.1.19). Catalysed by threonine dehydratase: ilvA1 (HVO_0464), ilvA2 (HVO_B0005), ilvA3 (HVO_B0262).
  L-Methionine => S-Adenosyl-L-methionine. Orthophosphate + Diphosphate + S-Adenosyl-L-methionine <=> ATP + L-Methionine + H2O (R00177, EC 2.5.1.6). Catalysed by S-adenosylmethionine synthetase: mat (HVO_1649).
  L-Cystathionine => L-Cysteine. L-Cystathionine + H2O <=> L-Cysteine + Ammonia + 2-Oxobutanoate (R01001, EC 4.4.1.1). Catalysed by cystathionine gamma-lyase: metB2 (HVO_2946).
  N-Acetylornithine => L-Ornithine. N-Acetylornithine + H2O <=> Acetate + L-Ornithine (R00669, EC 3.5.1.16). Catalysed by acetylornithine deacetylase: HVO_0419.
  L-Arginine => L-Ornithine + Urea. L-Arginine + H2O <=> L-Ornithine + Urea (R00551, EC 3.5.3.1). Catalysed by arginase: rocF (HVO_1575).
  D-Ribulose 5-phosphate <=> D-Ribose 5-phosphate. D-Ribose 5-phosphate <=> D-Ribulose 5-phosphate (R01056, EC 5.3.1.6). Catalysed by ribose 5-phosphate isomerase A: rpiA (HVO_0195).
  D-Fructose 1,6-bisphosphate <=> D-Glyceraldehyde 3-phosphate. D-Fructose 1,6-bisphosphate <=> Glycerone phosphate + D-Glyceraldehyde 3-phosphate (R01068, EC 4.1.2.13). Catalysed by fructose-bisphosphate aldolase, class II: fba1 (HVO_1494); fructose-bisphosphate aldolase, class I: HVO_2106; fructose-bisphosphate aldolase / 2-amino-3,7-dideoxy-D-threo-hept-6-ulosonate synthase: fba2 (HVO_0790).
  L-Arogenate => L-Phenylalanine. L-Arogenate <=> L-Phenylalanine + H2O + CO2 (R00691, EC 4.2.1.51). Catalysed by prephenate dehydratase: pheA.
  D-Ribose 5-phosphate => 5-Phospho-alpha-D-ribose 1-diphosphate. ATP + D-Ribose 5-phosphate <=> AMP + 5-Phospho-alpha-D-ribose 1-diphosphate (R01049, EC 2.7.6.1). Catalysed by ribose-phosphate pyrophosphokinase: prsA (HVO_0233).
  L-Aspartate 4-semialdehyde => L-2,4-Diaminobutanoate. L-Glutamate + L-Aspartate 4-semialdehyde <=> 2-Oxoglutarate + L-2,4-Diaminobutanoate (R06977, EC 2.6.1.76). Catalysed by diaminobutyrate-2-oxoglutarate transaminase: dat (HVO_B0046), HVO_B0257.
  3-Methyl-2-oxobutanoic acid => alpha-Isopropylmalate. alpha-Isopropylmalate + CoA <=> Acetyl-CoA + 3-Methyl-2-oxobutanoic acid + H2O (R01213, EC 2.3.3.13). Catalysed by 2-isopropylmalate synthase: leuA2 (HVO_1510).
  alpha-Isopropylmalate => (2R,3S)-3-Isopropylmalate. (2R,3S)-3-Isopropylmalate <=> alpha-Isopropylmalate (R10170, EC 4.2.1.33). Catalysed by 3-isopropylmalate/(R)-2-methylmalate dehydratase large subunit: leuC1, leuC2; 3-isopropylmalate/(R)-2-methylmalate dehydratase small subunit: leuD1, leuD2.
  (2R,3S)-3-Isopropylmalate => 4-Methyl-2-oxopentanoate. (2R,3S)-3-Isopropylmalate + NAD+ <=> 4-Methyl-2-oxopentanoate + CO2 + NADH + H+ (R10052, EC 1.1.1.85). Catalysed by 3-isopropylmalate dehydrogenase: leuB.
  L-Aspartate <=> Oxaloacetate. L-Aspartate + 2-Oxoglutarate <=> Oxaloacetate + L-Glutamate (R00355, EC 2.6.1.1). Catalysed by aspartate aminotransferase: aspC3, aspC1.
  L-Aspartate => L-Asparagine. ATP + L-Aspartate + L-Glutamine + H2O <=> AMP + Diphosphate + L-Asparagine + L-Glutamate (R00578, EC 6.3.5.4). Catalysed by asparagine synthase (glutamine-hydrolysing): asnB (HVO_1050), HVO_A0200.
  L-Glutamate => L-Glutamine. ATP + L-Glutamate + Ammonia <=> ADP + Orthophosphate + L-Glutamine (R00253, EC 6.3.1.2). Catalysed by glutamine synthetase: glnA (HVO_0239).
  L-Threonine <=> Glycine. L-Threonine <=> Glycine + Acetaldehyde (R00751, EC 4.1.2.48). Catalysed by threonine aldolase: ltaE (HVO_0243).
  Glycine <=> L-Serine. 5,10-Methylenetetrahydrofolate + Glycine + H2O <=> Tetrahydrofolate + L-Serine (R00945, EC 2.1.2.1). Catalysed by glycine hydroxymethyltransferase: glyA1 (HVO_2862), glyA2 (HVO_B0004).
  L-Serine => Pyruvate. L-Serine <=> Pyruvate + Ammonia (R00220, EC 4.3.1.19). Catalysed by threonine dehydratase: ilvA1, ilvA2, ilvA3.
  (S)-1-Pyrroline-5-carboxylate => L-Proline. L-Proline + NAD+ <=> (S)-1-Pyrroline-5-carboxylate + NADH + H+ (R01248, EC 1.5.1.2). Catalysed by pyrroline-5-carboxylate reductase: proC.
  O-Phospho-L-serine => L-Cysteine. O-Phospho-L-serine + Hydrogen sulfide <=> L-Cysteine + Orthophosphate (R07274, EC 2.5.1.47). Catalysed by cysteine synthase: cysK1, cysK2.
  L-Histidinol => L-Histidine. L-Histidinol + 2 NAD+ + H2O <=> L-Histidine + 2 NADH + 2 H+ (R01158, EC 1.1.1.23). Catalysed by histidinol dehydrogenase: hisD.
  L-Leucine <=> 4-Methyl-2-oxopentanoate. L-Leucine + 2-Oxoglutarate <=> 4-Methyl-2-oxopentanoate + L-Glutamate (R01090, EC 2.6.1.42). Catalysed by branched-chain amino acid aminotransferase: ilvE, pabC.

[Modules complete in this genome]
  Valine/isoleucine biosynthesis, pyruvate => valine / 2-oxobutanoate => isoleucine (M00019)
  Cysteine biosynthesis, serine => cysteine (M00021)
  Tryptophan biosynthesis, chorismate => tryptophan (M00023)
  Citrate cycle, first carbon oxidation, oxaloacetate => 2-oxoglutarate (M00010)
  Glycolysis, core module involving three-carbon compounds (M00002)
  PRPP biosynthesis, ribose-5P => PRPP (M00005)
  Proline biosynthesis, glutamate => proline (M00015)
  Threonine biosynthesis, aspartate => homoserine => threonine (M00018)
  Ornithine biosynthesis, mediated by LysW, glutamate => ornithine (M00763)
  Isoleucine biosynthesis, pyruvate => 2-oxobutanoate (M00535)
  Isoleucine biosynthesis, threonine => 2-oxobutanoate => isoleucine (M00570)
  Leucine biosynthesis, 2-oxoisovalerate => 2-oxoisocaproate (M00432)
  Arginine biosynthesis, ornithine => arginine (M00844)
